A KEGG organism pathway
Organism: Puntigrus tetrazona (Sumatra barb) (Eukaryotes > Animals > Fishes > Cypriniformes) (part 1 of 3)
Derived from the reference map by orthology, which does not show that the pathway is active here.

Reaction sequence 1
(1) Glycine <=> 5-Aminolevulinate. Succinyl-CoA + Glycine <=> 5-Aminolevulinate + CoA + CO2 (R00830, EC 2.3.1.37). Catalysed by 5-aminolevulinate synthase: alas2 (122349962), alas1 (122353997).
(2) 5-Aminolevulinate <=> Porphobilinogen. 2 5-Aminolevulinate <=> Porphobilinogen + 2 H2O (R00036, EC 4.2.1.24). Catalysed by porphobilinogen synthase: alad (122345295).
(3) Porphobilinogen <=> Hydroxymethylbilane. 4 Porphobilinogen + H2O <=> Hydroxymethylbilane + 4 Ammonia (R00084, EC 2.5.1.61). Catalysed by hydroxymethylbilane synthase: hmbsa (122345866), hmbsb (122359470).
(4) Hydroxymethylbilane <=> Uroporphyrinogen III. Hydroxymethylbilane <=> Uroporphyrinogen III + H2O (R03165, EC 4.2.1.75). Catalysed by uroporphyrinogen-III synthase: uros (122333566), 122333585.
(5) Uroporphyrinogen III <=> Coproporphyrinogen III. Uroporphyrinogen III <=> Coproporphyrinogen III + 4 CO2 (R03197, EC 4.1.1.37). Catalysed by uroporphyrinogen decarboxylase: urod (122360200).
(6) Coproporphyrinogen III <=> Protoporphyrinogen IX. Coproporphyrinogen III + Oxygen <=> Protoporphyrinogen IX + 2 CO2 + 2 H2O (R03220, EC 1.3.3.3). Catalysed by coproporphyrinogen III oxidase: cpox (122350433).
(7) Protoporphyrinogen IX <=> Protoporphyrin. Protoporphyrinogen IX + 3 Oxygen <=> Protoporphyrin + 3 Hydrogen peroxide (R03222, EC 1.3.3.4). Catalysed by protoporphyrinogen/coproporphyrinogen III oxidase: ppox (122360986).
(8) Protoporphyrin <=> Heme. Protoporphyrin + Fe2+ <=> Heme + 2 H+ (R00310, EC 4.98.1.1). Catalysed by protoporphyrin/coproporphyrin ferrochelatase: fech (122341075).

Reaction sequence 2
(1) Acetyl-CoA <=> Acetoacetyl-CoA. 2 Acetyl-CoA <=> CoA + Acetoacetyl-CoA (R00238, EC 2.3.1.16, 2.3.1.9). Catalysed by acetyl-CoA C-acetyltransferase: acat2 (122324307), acat1 (122331821); acetyl-CoA acyltransferase 2: acaa2 (122350830); acetyl-CoA acyltransferase: hadhb (122324595); acetyl-CoA acyltransferase 1: acaa1 (122329852).
(2) Acetoacetyl-CoA + Acetyl-CoA <=> (S)-3-Hydroxy-3-methylglutaryl-CoA. (S)-3-Hydroxy-3-methylglutaryl-CoA + CoA <=> Acetyl-CoA + H2O + Acetoacetyl-CoA (R01978, EC 2.3.3.10). Catalysed by hydroxymethylglutaryl-CoA synthase: hmgcs1 (122352877).
(3) (S)-3-Hydroxy-3-methylglutaryl-CoA <=> (R)-Mevalonate. (R)-Mevalonate + CoA + 2 NADP+ <=> (S)-3-Hydroxy-3-methylglutaryl-CoA + 2 NADPH + 2 H+ (R02082, EC 1.1.1.34). Catalysed by hydroxymethylglutaryl-CoA reductase (NADPH): 122332519, hmgcra (122345041).
(4) (R)-Mevalonate <=> (R)-5-Phosphomevalonate. ATP + (R)-Mevalonate <=> ADP + (R)-5-Phosphomevalonate (R02245, EC 2.7.1.36). Catalysed by mevalonate kinase: mvk (122345811).
(5) (R)-5-Phosphomevalonate <=> (R)-5-Diphosphomevalonate. ATP + (R)-5-Phosphomevalonate <=> ADP + (R)-5-Diphosphomevalonate (R03245, EC 2.7.4.2). Catalysed by phosphomevalonate kinase: pmvk (122360210).
(6) (R)-5-Diphosphomevalonate <=> Isopentenyl diphosphate. ATP + (R)-5-Diphosphomevalonate <=> ADP + Orthophosphate + Isopentenyl diphosphate + CO2 (R01121, EC 4.1.1.33). Catalysed by diphosphomevalonate decarboxylase: mvda (122362461).
(7) Isopentenyl diphosphate <=> Dimethylallyl diphosphate (R01123, EC 5.3.3.2). Catalysed by isopentenyl-diphosphate Delta-isomerase: idi1 (122329521).

Reaction sequence 3
(1) Dimethylallyl diphosphate + Isopentenyl diphosphate <=> Geranyl diphosphate. Dimethylallyl diphosphate + Isopentenyl diphosphate <=> Diphosphate + Geranyl diphosphate (R01658, EC 2.5.1.1). Catalysed by farnesyl diphosphate synthase: fdps (122360158); geranylgeranyl diphosphate synthase, type III: ggps1 (122356924).
(2) Geranyl diphosphate + Isopentenyl diphosphate <=> trans,trans-Farnesyl diphosphate. Geranyl diphosphate + Isopentenyl diphosphate <=> Diphosphate + trans,trans-Farnesyl diphosphate (R02003, EC 2.5.1.10). Catalysed by farnesyl diphosphate synthase: fdps; geranylgeranyl diphosphate synthase, type III: ggps1.
(3) trans,trans-Farnesyl diphosphate + Isopentenyl diphosphate <=> Geranylgeranyl diphosphate. trans,trans-Farnesyl diphosphate + Isopentenyl diphosphate <=> Diphosphate + Geranylgeranyl diphosphate (R02061, EC 2.5.1.29). Catalysed by geranylgeranyl diphosphate synthase, type III: ggps1.

Reaction sequence 4 (genes listed for only part of it)
(1) trans,trans-Farnesyl diphosphate <=> Presqualene diphosphate. 2 trans,trans-Farnesyl diphosphate <=> Diphosphate + Presqualene diphosphate (R00702, EC 2.5.1.21). Catalysed by farnesyl-diphosphate farnesyltransferase: fdft1 (122325050).
(2) Presqualene diphosphate <=> Squalene. Presqualene diphosphate + NADPH + H+ <=> Diphosphate + Squalene + NADP+ (R02872, EC 2.5.1.21). Catalysed by farnesyl-diphosphate farnesyltransferase: fdft1.
(3) Squalene <=> (S)-2,3-Epoxysqualene. Squalene + Oxygen + [Reduced NADPH---hemoprotein reductase] <=> (S)-2,3-Epoxysqualene + [Oxidized NADPH---hemoprotein reductase] + H2O (R02874, EC 1.14.14.17). Catalysed by squalene monooxygenase: sqleb (122323326), 122360855, sqlea (122360958).
(4) (S)-2,3-Epoxysqualene <=> Lanosterol (R03199, EC 5.4.99.7). Catalysed by lanosterol synthase: lss (122351234).
(5) Lanosterol <=> 4,4-Dimethyl-5alpha-cholesta-8,14,24-trien-3beta-ol. Lanosterol + 3 [Reduced NADPH---hemoprotein reductase] + 3 Oxygen <=> 4,4-Dimethyl-5alpha-cholesta-8,14,24-trien-3beta-ol + Formate + 3 [Oxidized NADPH---hemoprotein reductase] + 4 H2O (R05640, EC 1.14.14.154). Catalysed by sterol 14alpha-demethylase: cyp51a1 (122335214).
(6) 4,4-Dimethyl-5alpha-cholesta-8,14,24-trien-3beta-ol <=> 14-Demethyllanosterol. 14-Demethyllanosterol + NADP+ <=> 4,4-Dimethyl-5alpha-cholesta-8,14,24-trien-3beta-ol + NADPH + H+ (R05639, EC 1.3.1.70). Catalysed by Delta14-sterol reductase: tm7sf2 (122352673); Delta14-sterol reductase (lamin-B receptor): lbr (122325500).
(7) 14-Demethyllanosterol <=> 4alpha-Methylzymosterol-4-carboxylate. Reaction R07509. No gene is listed for this step.
(8) 4alpha-Methylzymosterol-4-carboxylate <=> 3-Keto-4-methylzymosterol. 4alpha-Methylzymosterol-4-carboxylate + NADP+ <=> 3-Keto-4-methylzymosterol + NADPH + H+ + CO2 (R07494, EC 1.1.1.170). Catalysed by sterol-4alpha-carboxylate 3-dehydrogenase (decarboxylating): nsdhl (122358191).
(9) 3-Keto-4-methylzymosterol <=> 4alpha-Methylzymosterol. 3-Keto-4-methylzymosterol + NADPH + H+ <=> 4alpha-Methylzymosterol + NADP+ (R07495, EC 1.1.1.270). Catalysed by 17beta-estradiol 17-dehydrogenase / 3beta-hydroxysteroid 3-dehydrogenase: hsd17b7 (122346431).
(10) 4alpha-Methylzymosterol <=> 4alpha-Carboxy-5alpha-cholesta-8,24-dien-3beta-ol. Reaction R12403. No gene is listed for this step.
(11) 4alpha-Carboxy-5alpha-cholesta-8,24-dien-3beta-ol <=> Zymosterone. 4alpha-Carboxy-5alpha-cholesta-8,24-dien-3beta-ol + NADP+ <=> Zymosterone + NADPH + H+ + CO2 (R12404, EC 1.1.1.170). Catalysed by sterol-4alpha-carboxylate 3-dehydrogenase (decarboxylating): nsdhl.
(12) Zymosterone <=> Zymosterol. Zymosterone + NADPH + H+ <=> Zymosterol + NADP+ (R12405, EC 1.1.1.270). Catalysed by 17beta-estradiol 17-dehydrogenase / 3beta-hydroxysteroid 3-dehydrogenase: hsd17b7.
(13) Zymosterol <=> Fecosterol. Reaction R04427. No gene is listed for this step.
(14) Fecosterol => Episterol. Reaction R07497. No gene is listed for this step.
(15) Episterol <=> 5-Dehydroepisterol. Episterol + 2 Ferrocytochrome b5 + Oxygen + 2 H+ <=> 5-Dehydroepisterol + 2 Ferricytochrome b5 + 2 H2O (R07491, EC 1.14.19.20). Catalysed by Delta7-sterol 5-desaturase: sc5d (122326817).
(16) 5-Dehydroepisterol <=> Ergosta-5,7,22,24(28)-tetraen-3beta-ol. Reaction R07506. No gene is listed for this step.
(17) Ergosta-5,7,22,24(28)-tetraen-3beta-ol <=> Ergosterol. Reaction R05641. No gene is listed for this step.
(18) Ergosterol => Vitamin D2. Ergosterol + hn <=> Vitamin D2 (R03677). Non-enzymatic.

Reaction sequence 5 (genes listed for only part of it)
(1) D-Ribulose 1,5-bisphosphate <=> 2-Phosphoglycolate + 3-Phospho-D-glycerate. Reaction R03140. No gene is listed for this step.
(2) 2-Phosphoglycolate <=> Glycolate. 2-Phosphoglycolate + H2O <=> Glycolate + Orthophosphate (R01334, EC 3.1.3.18). Catalysed by phosphoglycolate phosphatase: pgp (122355067).
(3) Glycolate + Oxygen <=> Glyoxylate + Hydrogen peroxide (R00475, EC 1.1.3.15). Catalysed by (S)-2-hydroxy-acid oxidase: hao1 (122334383), hao2 (122351772).
(4) Hydrogen peroxide <=> Oxygen. 2 Hydrogen peroxide <=> Oxygen + 2 H2O (R00009, EC 1.11.1.6). Catalysed by catalase: cat (122330648).
(5) From the product of step 3: Glyoxylate + L-Glutamate <=> 2-Oxoglutarate + Glycine. Glycine + 2-Oxoglutarate <=> Glyoxylate + L-Glutamate (R00372, EC 2.6.1.44). Catalysed by alanine-glyoxylate transaminase / (R)-3-amino-2-methylpropionate-pyruvate transaminase: agxt2 (122326297); alanine-glyoxylate transaminase / serine-glyoxylate transaminase / serine-pyruvate transaminase: agxtb (122324960), agxta (122346614).
- Alternative to step 5: Glyoxylate => Glycine. L-Alanine + Glyoxylate <=> Pyruvate + Glycine (R00369, EC 2.6.1.44). Catalysed by alanine-glyoxylate transaminase / (R)-3-amino-2-methylpropionate-pyruvate transaminase: agxt2; alanine-glyoxylate transaminase / serine-glyoxylate transaminase / serine-pyruvate transaminase: agxtb, agxta.
(6) Glycine <=> L-Serine. 5,10-Methylenetetrahydrofolate + Glycine + H2O <=> Tetrahydrofolate + L-Serine (R00945, EC 2.1.2.1). Catalysed by glycine hydroxymethyltransferase: shmt2 (122334324), shmt1 (122336365).
(7) L-Serine + Glyoxylate <=> Hydroxypyruvate + Glycine (R00588, EC 2.6.1.45). Catalysed by alanine-glyoxylate transaminase / serine-glyoxylate transaminase / serine-pyruvate transaminase: agxtb, agxta.
(8) Hydroxypyruvate <=> D-Glycerate. D-Glycerate + NAD+ <=> Hydroxypyruvate + NADH + H+ (R01388, EC 1.1.1.81). Catalysed by glyoxylate/hydroxypyruvate reductase: grhprb (122352507), grhpra (122357631). Alternatively: D-Glycerate + NADP+ <=> Hydroxypyruvate + NADPH + H+ (R01392, EC 1.1.1.79, 1.1.1.81). Catalysed by glyoxylate/hydroxypyruvate reductase: grhprb, grhpra.
(9) D-Glycerate <=> 3-Phospho-D-glycerate. Reaction R01514. No gene is listed for this step.
(10) From the product of step 7: Glycine <=> Ammonia. Glycine + Tetrahydrofolate + NAD+ <=> 5,10-Methylenetetrahydrofolate + Ammonia + CO2 + NADH + H+ (R01221, EC 1.4.1.27). Catalysed by glycine cleavage system P protein (glycine dehydrogenase): gldc (122345283); dihydrolipoyl dehydrogenase: dldh (122331108); glycine cleavage system T protein (aminomethyltransferase): amt (122350396); glycine cleavage system H protein: gcsha (122323164), gcshb (122348734).

Reaction sequence 6 (genes listed for only part of it)
(1) Ammonia <=> L-Glutamine. ATP + L-Glutamate + Ammonia <=> ADP + Orthophosphate + L-Glutamine (R00253, EC 6.3.1.2). Catalysed by glutamine synthetase: glula (122324425), 122326669, glulb (122347213).
(2) L-Glutamine <=> Carbamoyl phosphate. 2 ATP + L-Glutamine + HCO3- + H2O <=> 2 ADP + Orthophosphate + L-Glutamate + Carbamoyl phosphate (R00575, EC 6.3.5.5). Catalysed by carbamoyl-phosphate synthase / aspartate carbamoyltransferase / dihydroorotase: cad (122324972).
(3) Carbamoyl phosphate <=> L-Citrulline. Carbamoyl phosphate + L-Ornithine <=> Orthophosphate + L-Citrulline (R01398, EC 2.1.3.3). Catalysed by ornithine carbamoyltransferase: otc (122351806).
(4) L-Citrulline <=> N-(L-Arginino)succinate. ATP + L-Citrulline + L-Aspartate <=> AMP + Diphosphate + N-(L-Arginino)succinate (R01954, EC 6.3.4.5). Catalysed by argininosuccinate synthase: ass1 (122345939).
(5) N-(L-Arginino)succinate <=> L-Arginine. N-(L-Arginino)succinate <=> Fumarate + L-Arginine (R01086, EC 4.3.2.1). Catalysed by argininosuccinate lyase: asl (122326028).
(6) L-Arginine <=> CO2 + Ammonia. Reaction R13308. No gene is listed for this step.

Reaction sequence 7 (genes listed for only part of it)
(1) Acetyl-CoA + Oxaloacetate <=> Citrate. Citrate + CoA <=> Acetyl-CoA + H2O + Oxaloacetate (R00351, EC 2.3.3.1). Catalysed by citrate synthase: cs (122328515).
(2) Citrate <=> cis-Aconitate. Citrate <=> cis-Aconitate + H2O (R01325, EC 4.2.1.3). Catalysed by aconitate hydratase: aco1 (122348365), aco2 (122355702).
(3) cis-Aconitate <=> Isocitrate. Isocitrate <=> cis-Aconitate + H2O (R01900, EC 4.2.1.3). Catalysed by aconitate hydratase: aco1, aco2.
(4) Isocitrate <=> Glyoxylate. Reaction R00479. No gene is listed for this step.
(5) Acetyl-CoA + Glyoxylate => (S)-Malate. Reaction R00472 or R00473 then R10612. No gene is listed for this step.
(6) (S)-Malate <=> Oxaloacetate. (S)-Malate + NAD+ <=> Oxaloacetate + NADH + H+ (R00342, EC 1.1.1.37). Catalysed by malate dehydrogenase: mdh1aa (122345657), mdh1ab (122361410); malate dehydrogenase: mdh2 (122353157).

Further reactions
- Obtusifoliol <=> 4alpha-Methyl-5alpha-ergosta-8,14,24(28)-trien-3beta-ol. Obtusifoliol + 3 [Reduced NADPH---hemoprotein reductase] + 3 Oxygen <=> 4alpha-Methyl-5alpha-ergosta-8,14,24(28)-trien-3beta-ol + Formate + 3 [Oxidized NADPH---hemoprotein reductase] + 4 H2O (R05731, EC 1.14.14.154). Catalysed by sterol 14alpha-demethylase: cyp51a1.
- 4alpha-Methyl-5alpha-ergosta-8,14,24(28)-trien-3beta-ol <=> 4alpha-Methylfecosterol. 4alpha-Methyl-5alpha-ergosta-8,14,24(28)-trien-3beta-ol + NADPH + H+ <=> 4alpha-Methylfecosterol + NADP+ (R07483, EC 1.3.1.70). Catalysed by Delta14-sterol reductase: tm7sf2.
- 4alpha-Methylfecosterol <=> 24-Methylenelophenol (R07484, EC 5.3.3.5). Catalysed by cholestenol Delta-isomerase: 122328724.
- Delta7-Avenasterol <=> 5-Dehydroavenasterol. Delta7-Avenasterol + 2 Ferrocytochrome b5 + Oxygen + 2 H+ <=> 5-Dehydroavenasterol + 2 Ferricytochrome b5 + 2 H2O (R07486, EC 1.14.19.20). Catalysed by Delta7-sterol 5-desaturase: sc5d.
- 5-Dehydroavenasterol <=> Isofucosterol (R07487, EC 1.3.1.21). Catalysed by 7-dehydrocholesterol reductase: dhcr7 (122349502).
- Isofucosterol <=> beta-Sitosterol. Isofucosterol + NADPH + H+ <=> beta-Sitosterol + NADP+ (R07488, EC 1.3.1.-). Catalysed by Delta24-sterol reductase: dhcr24 (122325441).
- 5-Dehydroepisterol <=> 24-Methylenecholesterol (R07492, EC 1.3.1.21). Catalysed by 7-dehydrocholesterol reductase: dhcr7.
- 24-Methylenecholesterol <=> Campesterol. 24-Methylenecholesterol + NADPH + H+ <=> Campesterol + NADP+ (R07493, EC 1.3.1.-). Catalysed by Delta24-sterol reductase: dhcr24.
- OPC8-CoA <=> trans-2-Enoyl-OPC8-CoA. OPC8-CoA + FAD <=> trans-2-Enoyl-OPC8-CoA + FADH2 (R07888, EC 1.3.3.6). Catalysed by acyl-CoA oxidase: acox1 (122346904), acox3 (122347843).
- 3-Oxo-OPC8-CoA <=> OPC6-CoA. OPC6-CoA + Acetyl-CoA <=> CoA + 3-Oxo-OPC8-CoA (R07891, EC 2.3.1.16). Catalysed by acetyl-CoA acyltransferase 1: acaa1.
- OPC6-CoA <=> trans-2-Enoyl-OPC6-CoA. OPC6-CoA + FAD <=> trans-2-Enoyl-OPC6-CoA + FADH2 (R07892, EC 1.3.3.6). Catalysed by acyl-CoA oxidase: acox1, acox3.
- 3-Oxo-OPC6-CoA <=> OPC4-CoA. OPC4-CoA + Acetyl-CoA <=> CoA + 3-Oxo-OPC6-CoA (R07895, EC 2.3.1.16). Catalysed by acetyl-CoA acyltransferase 1: acaa1.
- OPC4-CoA <=> trans-2-Enoyl-OPC4-CoA. OPC4-CoA + FAD <=> trans-2-Enoyl-OPC4-CoA + FADH2 (R07896, EC 1.3.3.6). Catalysed by acyl-CoA oxidase: acox1, acox3.
- 3-Oxo-OPC4-CoA <=> (+)-7-Isojasmonic acid CoA. (+)-7-Isojasmonic acid CoA + Acetyl-CoA <=> CoA + 3-Oxo-OPC4-CoA (R07899, EC 2.3.1.16). Catalysed by acetyl-CoA acyltransferase 1: acaa1.
- 3-Methyl-2-oxobutanoic acid <=> L-Valine. L-Valine + 2-Oxoglutarate <=> 3-Methyl-2-oxobutanoic acid + L-Glutamate (R01214, EC 2.6.1.42). Catalysed by branched-chain amino acid aminotransferase: bcat2 (122332490), bcat1 (122342739).
- (S)-3-Methyl-2-oxopentanoic acid <=> L-Isoleucine. L-Isoleucine + 2-Oxoglutarate <=> (S)-3-Methyl-2-oxopentanoic acid + L-Glutamate (R02199, EC 2.6.1.42). Catalysed by branched-chain amino acid aminotransferase: bcat2, bcat1.
- L-Histidinol phosphate <=> L-Histidinol. L-Histidinol phosphate + H2O <=> L-Histidinol + Orthophosphate (R03013, EC 3.1.3.15). Catalysed by histidinol-phosphatase: 122362176.
- L-Glutamate <=> L-Glutamyl-tRNA(Glu). tRNA(Glu) + L-Glutamate + ATP <=> L-Glutamyl-tRNA(Glu) + Diphosphate + AMP (R05578, EC 6.1.1.17). Catalysed by glutamyl-tRNA synthetase: ears2 (122359696); bifunctional glutamyl/prolyl-tRNA synthetase: eprs1 (122361685).
- alpha-D-Sedoheptulopyranose 7-phosphate <=> 2-epi-5-epi-Valiolone. alpha-D-Sedoheptulopyranose 7-phosphate <=> 2-epi-5-epi-Valiolone + Orthophosphate (R10937, EC 4.2.3.152). Catalysed by 2-epi-5-epi-valiolone synthase: eevs (122347017).
- Riboflavin <=> FMN. ATP + Riboflavin <=> ADP + FMN (R00549, EC 2.7.1.26). Catalysed by riboflavin kinase: rfk (122350827).
- FMN <=> FAD. ATP + FMN <=> Diphosphate + FAD (R00161, EC 2.7.7.2). Catalysed by FAD synthetase: flad1 (122360734).
- 4-Hydroxybenzoate + all-trans-Polyprenyl diphosphate <=> 4-Hydroxy-3-polyprenylbenzoate. all-trans-Polyprenyl diphosphate + 4-Hydroxybenzoate <=> 4-Hydroxy-3-polyprenylbenzoate + Diphosphate (R05000, EC 2.5.1.39). Catalysed by 4-hydroxybenzoate polyprenyltransferase: coq2 (122345286).
- 2-Methoxy-6-all-trans-polyprenyl-1,4-benzoquinol <=> 5-Methoxy-2-methyl-3-(all-trans-polyprenyl)benzene-1,4-diol. S-Adenosyl-L-methionine + 2-Methoxy-6-all-trans-polyprenyl-1,4-benzoquinol <=> S-Adenosyl-L-homocysteine + 5-Methoxy-2-methyl-3-(all-trans-polyprenyl)benzene-1,4-diol (R09737, EC 2.1.1.201). Catalysed by 2-methoxy-6-polyprenyl-1,4-benzoquinol methylase: coq5 (122345641).
- 5-Methoxy-2-methyl-3-(all-trans-polyprenyl)benzene-1,4-diol <=> 3-Demethylubiquinol. 5-Methoxy-2-methyl-3-(all-trans-polyprenyl)benzene-1,4-diol + Reduced acceptor + Oxygen <=> 3-Demethylubiquinol + Acceptor + H2O (R12067, EC 1.14.99.60). Catalysed by 3-demethoxyubiquinol 3-hydroxylase: 122341818, coq7 (122346557).
- D-Fructose 6-phosphate <=> D-Mannose 6-phosphate. D-Mannose 6-phosphate <=> D-Fructose 6-phosphate (R00772, EC 5.3.1.8). Catalysed by mannose-6-phosphate isomerase: mpi (122330747).
- D-Mannose 6-phosphate <=> D-Mannose 1-phosphate (R01818, EC 5.4.2.8). Catalysed by phosphomannomutase: pmm1 (122330255), pmm2 (122346532).
- D-Mannose 1-phosphate <=> GDP-mannose. GTP + D-Mannose 1-phosphate <=> Diphosphate + GDP-mannose (R00885, EC 2.7.7.13). Catalysed by mannose-1-phosphate guanylyltransferase: gmppb (122328082), 122346479, gmppaa (122352076).
- L-Methionine <=> S-Adenosyl-L-methionine. Orthophosphate + Diphosphate + S-Adenosyl-L-methionine <=> ATP + L-Methionine + H2O (R00177, EC 2.5.1.6). Catalysed by S-adenosylmethionine synthetase: mat2b (122326837), mat2ab (122345002), mat2al (122352423), mat2aa (122352894), mat1a (122356462).
- L-Tryptophan <=> Tryptamine. L-Tryptophan <=> Tryptamine + CO2 (R00685, EC 4.1.1.105, 4.1.1.28). Catalysed by aromatic-L-amino-acid/L-tryptophan decarboxylase: ddc (122359820).
- Amylose <=> Starch (R02110, EC 2.4.1.18). Catalysed by 1,4-alpha-glucan branching enzyme: gbe1a (122352418), gbe1b (122358925).
- L-Aspartate <=> beta-Alanine. L-Aspartate <=> beta-Alanine + CO2 (R00489, EC 4.1.1.11, 4.1.1.15). Catalysed by glutamate decarboxylase: gad2 (122330074), gad1a (122332331), gad1b (122346911), gad3 (122355751); sulfinoalanine decarboxylase / aspartate 1-decarboxylase: csad (122328713).
- dTDP-glucose <=> dTDP-4-oxo-6-deoxy-D-glucose. dTDP-glucose <=> dTDP-4-oxo-6-deoxy-D-glucose + H2O (R06513, EC 4.2.1.46). Catalysed by dTDP-glucose 4,6-dehydratase: 122334332.
- Phenylpyruvate <=> L-Phenylalanine. L-Phenylalanine + 2-Oxoglutarate <=> Phenylpyruvate + L-Glutamate (R00694, EC 2.6.1.1, 2.6.1.5). Catalysed by tyrosine aminotransferase: tat (122362641); aspartate aminotransferase, cytoplasmic: got1l1 (122349919), got1 (122356532); aspartate aminotransferase, mitochondrial: got2b (122349648), got2a (122362932).
- 24-Methylenecholesterol <=> 24-epi-Campesterol. 24-Methylenecholesterol + NADPH + H+ <=> 24-epi-Campesterol + NADP+ (R11096, EC 1.3.1.-). Catalysed by Delta24-sterol reductase: dhcr24.
- trans,trans-Farnesyl diphosphate <=> ditrans,polycis-Polyprenyl diphosphate. trans,trans-Farnesyl diphosphate + n Isopentenyl diphosphate <=> ditrans,polycis-Polyprenyl diphosphate + n Diphosphate (R05556, EC 2.5.1.87). Catalysed by ditrans,polycis-polyprenyl diphosphate synthase: dhdds (122359909); dehydrodolichyl diphosphate syntase complex subunit NUS1: nus1 (122325371).
- trans,trans-Farnesyl diphosphate <=> all-trans-Decaprenyl diphosphate. trans,trans-Farnesyl diphosphate + 7 Isopentenyl diphosphate <=> all-trans-Decaprenyl diphosphate + 7 Diphosphate (R09249, EC 2.5.1.91). Catalysed by decaprenyl-diphosphate synthase subunit 1: pdss1 (122329963); decaprenyl-diphosphate synthase subunit 2: pdss2 (122356095).
- trans,trans-Farnesyl diphosphate <=> S-Farnesyl protein. trans,trans-Farnesyl diphosphate + Protein-cysteine <=> S-Farnesyl protein + Diphosphate (R09844, EC 2.5.1.58). Catalysed by protein farnesyltransferase subunit beta: fntb (122324481); protein farnesyltransferase/geranylgeranyltransferase type-1 subunit alpha: fnta (122357157).
- S-Farnesyl protein <=> Protein C-terminal S-farnesyl-L-cysteine. S-Farnesyl protein + H2O <=> Protein C-terminal S-farnesyl-L-cysteine + Peptide (R09845, EC 3.4.24.84). Catalysed by STE24 endopeptidase: zmpste24 (122362165); intramembrane prenyl-peptidase: rce1a (122349432).
- Protein C-terminal S-farnesyl-L-cysteine <=> Protein C-terminal S-farnesyl-L-cysteine methyl ester. S-Adenosyl-L-methionine + Protein C-terminal S-farnesyl-L-cysteine <=> S-Adenosyl-L-homocysteine + Protein C-terminal S-farnesyl-L-cysteine methyl ester (R04496, EC 2.1.1.100). Catalysed by protein-S-isoprenylcysteine O-methyltransferase: icmt (122329203).
- Farnesylcysteine <=> 2-trans,6-trans-Farnesal. Farnesylcysteine + Oxygen + H2O <=> 2-trans,6-trans-Farnesal + L-Cysteine + Hydrogen peroxide (R09562, EC 1.8.3.5, 1.8.3.6). Catalysed by prenylcysteine oxidase / farnesylcysteine lyase: 122352888, pcyox1 (122352889).
- Lanosterol <=> 4,4-Dimethyl-5alpha-cholesta-8,14,24-trien-3beta-ol. Lanosterol + 6 Reduced ferredoxin + 6 H+ + 3 Oxygen <=> 4,4-Dimethyl-5alpha-cholesta-8,14,24-trien-3beta-ol + Formate + 6 Oxidized ferredoxin + 4 H2O (R12323, EC 1.14.15.36). Catalysed by sterol 14alpha-demethylase: cyp51a1.
- Zymosterol <=> 5alpha-Cholest-8-en-3beta-ol. Zymosterol + NADPH + H+ <=> 5alpha-Cholest-8-en-3beta-ol + NADP+ (R07498, EC 1.3.1.72). Catalysed by Delta24-sterol reductase: dhcr24.
- Acyl-carrier protein + Malonyl-CoA <=> Malonyl-[acyl-carrier protein]. Malonyl-CoA + Acyl-carrier protein <=> CoA + Malonyl-[acyl-carrier protein] (R01626, EC 2.3.1.39). Catalysed by [acyl-carrier-protein] S-malonyltransferase: mcat (122343500).
- Acetyl-CoA + Oxaloacetate <=> Citrate. ATP + Citrate + CoA <=> ADP + Orthophosphate + Acetyl-CoA + Oxaloacetate (R00352, EC 2.3.3.8). Catalysed by ATP citrate (pro-S)-lyase: aclya (122341656), aclyb (122355571).
- Acetyl-CoA <=> Malonyl-CoA. ATP + Acetyl-CoA + HCO3- <=> ADP + Orthophosphate + Malonyl-CoA (R00742, EC 6.4.1.2). Catalysed by acetyl-CoA carboxylase / biotin carboxylase 2: acacb (122344977); acetyl-CoA carboxylase / biotin carboxylase 1: acaca (122345305).
- Acetaldehyde <=> Acetate. Acetaldehyde + NAD+ + H2O <=> Acetate + NADH + H+ (R00710, EC 1.2.1.3). Catalysed by aldehyde dehydrogenase (NAD+): aldh3a2b (122326464), aldh16a1 (122333938), 122345447, aldh3a2a (122359080), aldh3a1 (122359081); aldehyde dehydrogenase family 9 member A1: 122350862, aldh9a1b (122360208); aldehyde dehydrogenase family 7 member A1: aldh7a1 (122353064).
- Acetate <=> Acetyl-CoA. ATP + Acetate + CoA <=> AMP + Diphosphate + Acetyl-CoA (R00235, EC 6.2.1.1). Catalysed by acetyl-CoA synthetase: acss2 (122328995), acss2l (122335645), acss1 (122361908).
- Propanoyl-CoA + Acetyl-CoA <=> 2-Methylacetoacetyl-CoA. Propanoyl-CoA + Acetyl-CoA <=> CoA + 2-Methylacetoacetyl-CoA (R00927, EC 2.3.1.16). Catalysed by acetyl-CoA acyltransferase 2: acaa2; acetyl-CoA acyltransferase: hadhb; acetyl-CoA acyltransferase 1: acaa1.
- cis-beta-D-Glucosyl-2-hydroxycinnamate <=> cis-2-Hydroxycinnamate. cis-beta-D-Glucosyl-2-hydroxycinnamate + H2O <=> cis-2-Hydroxycinnamate + D-Glucose (R04998, EC 3.2.1.21). Catalysed by beta-glucosidase: gba3 (122348137).
- Acetaldehyde <=> Acetate. Acetaldehyde + NADP+ + H2O <=> Acetate + NADPH + H+ (R00711, EC 1.2.1.5). Catalysed by aldehyde dehydrogenase (NAD(P)+): aldh3b1 (122341251).
- Very-long-chain acyl-CoA + Malonyl-CoA <=> Very-long-chain 3-oxoacyl-CoA. Very-long-chain acyl-CoA + Malonyl-CoA <=> Very-long-chain 3-oxoacyl-CoA + CO2 + CoA (R10825, EC 2.3.1.199). Catalysed by elongation of very long chain fatty acids protein 6: elovl6l (122356910), elovl6 (122358070); elongation of very long chain fatty acids protein 2: elovl2 (122329731), 122329994; elongation of very long chain fatty acids protein 5: elovl5 (122341220); elongation of very long chain fatty acids protein 1: elovl1b (122353974), elovl1a (122362374); elongation of very long chain fatty acids protein 4: elovl8a (122324511), elovl4b (122332800), elovl8b (122351056), elovl4a (122360240); elongation of very long chain fatty acids protein 7: elovl7b (122333804), elovl7a (122350497).
- Malonyl-CoA <=> Dodecanoyl-[acyl-carrier protein]. Malonyl-CoA + Acetyl-CoA <=> Dodecanoyl-[acyl-carrier protein] (R11671). Catalysed by [acyl-carrier-protein] S-malonyltransferase: mcat.
- 4-Hydroxybenzoate + all-trans-Nonaprenyl diphosphate <=> 3-Nonaprenyl-4-hydroxybenzoate. all-trans-Nonaprenyl diphosphate + 4-Hydroxybenzoate <=> Diphosphate + 3-Nonaprenyl-4-hydroxybenzoate (R07273, EC 2.5.1.39). Catalysed by 4-hydroxybenzoate polyprenyltransferase: coq2.
- (9Z,12Z,15Z)-Octadecatrienoic acid <=> Stearidonic acid. (9Z,12Z,15Z)-Octadecatrienoic acid + Reduced acceptor + Oxygen <=> Stearidonic acid + Acceptor + 2 H2O (R07861, EC 1.14.19.-). Catalysed by acyl-CoA 6-desaturase (Delta-6 desaturase): fads2 (122330662).
- L-Aspartate <=> Oxaloacetate. L-Aspartate + 2-Oxoglutarate <=> Oxaloacetate + L-Glutamate (R00355, EC 2.6.1.1). Catalysed by aspartate aminotransferase, cytoplasmic: got1l1, got1; aspartate aminotransferase, mitochondrial: got2b, got2a.
- Pyruvate <=> Phosphoenolpyruvate. ATP + Pyruvate <=> ADP + Phosphoenolpyruvate (R00200, EC 2.7.1.40). Catalysed by pyruvate kinase: pkmb (122331223), 122331275, pkma (122342703), pklr (122358249).

The pathway described above: Biosynthesis of secondary metabolites - Puntigrus tetrazona (Sumatra barb)
KEGG pathway ptet01110
Class: Pathway map
